AGORA 1.03 Rhodococcus rhodochrous ATCC 21198: Galactose metabolism
Organism: Rhodococcus rhodochrous ATCC 21198
6 reactions and 10 genes.

1. 2-dehydro-3-deoxy-6-phosphogalactonate aldolase, EC 4.1.2.21, 4.1.2.55
   2-Dehydro-3-deoxy-D-galactonate 6-phosphate <-> Glyceraldehyde 3-phosphate + pyruvate  (cytosol)
   Genes: g.214743.CDS.1847

2. UTP-Glucose-1-Phosphate Uridylyltransferase
   D-Glucose 1-phosphate + proton + UTP <-> Diphosphate + UDPglucose  (cytosol)
   Genes: g.214743.CDS.685 or g.214743.CDS.1202

3. UDPglucose 4-Epimerase, EC 5.1.3.2
   UDPglucose <-> UDP-D-galactose(2-)  (cytosol)
   Genes: g.214743.CDS.1582 or g.214743.CDS.766 or g.214743.CDS.3925 or g.214743.CDS.5734

4. Galactose-1-Phosphate Uridylyltransferase, EC 2.7.7.10, 2.7.7.64
   (2R,3R,4S,5R,6R)-3,4,5-trihydroxy-6-(hydroxymethyl)oxan-2-yl phosphate + proton + UTP <-> Diphosphate + UDP-D-galactose(2-)  (cytosol)
   Genes: g.214743.CDS.900

5. b-galactosidase, EC 3.2.1.108, 3.2.1.23
   Water + Lactose -> D-Galactose + D-glucose  (cytosol)
   Genes: g.214743.CDS.2018 or g.214743.CDS.2018

6. Galactokinase
   ATP + D-Galactose -> ADP + (2R,3R,4S,5R,6R)-3,4,5-trihydroxy-6-(hydroxymethyl)oxan-2-yl phosphate + proton  (cytosol)
   Genes: g.214743.CDS.851